Cysteine and methionine metabolism in Rickettsia prowazekii str. NMRC Madrid E
Subsystem of Path2Models BMID000000142757, a genome-scale metabolic model of Rickettsia prowazekii str. NMRC Madrid E. It holds 7 reactions and 5 genes.
The model assigns no subsystems; reactions are grouped by the KEGG pathway of their KEGG reaction, so a group may be only a fragment of its pathway. Arrows are two-way because the pipeline did not curate directions.

1. ATP:L-aspartate 4-phosphotransferase (MNXR861_i), EC 2.7.2.4
   ATP + L-aspartate(1-) <=> 4-phosphonato-L-aspartic acid(2-) + ADP  (intracellular)
   Genes: H374_2950

2. L-Aspartate-4-semialdehyde:NADP+ oxidoreductase (phosphorylating) (MNXR832_i), EC 1.2.1.11
   H(+) + 4-phosphonato-L-aspartic acid(2-) + NADPH <=> L-aspartate 4-semialdehyde + NADP(+) + phosphate  (intracellular)
   Genes: H374_7630

3. ATP:L-methionine S-adenosyltransferase (MNXR3487_i), EC 2.5.1.6
   H2O + ATP + L-methionine zwitterion <=> diphosphate(3-) + S-adenosyl-L-methionine + phosphate  (intracellular)
   Genes: H374_2690 or H374_2700

4. L-cysteate:2-oxoglutarate aminotransferase (MNXR31786_i), EC 2.6.1.1
   2-oxoglutarate + L-cysteate(1-) <=> 3-sulfonatopyruvate(2-) + L-glutamate  (intracellular)
   Genes: H374_660

5. 3-sulfino-L-alanine:2-oxoglutarate aminotransferase (MNXR54915_i), EC 2.6.1.-, 2.6.1.1
   2-oxoglutarate + 3-sulfino-L-alanine <=> 3-sulfinyl-pyruvate + L-glutamate  (intracellular)
   Genes: H374_660

6. L-Cysteine:2-oxoglutarate aminotransferase (MNXR30967_i), EC 2.6.1.1, 2.6.1.3
   2-oxoglutarate + L-cysteine zwitterion <=> 3-mercaptopyruvate + L-glutamate  (intracellular)
   Genes: H374_660

7. L-cysteine:2-oxoglutarate aminotransferase (MNXR1357_i), EC 2.6.1.1
   2-oxoglutarate + L-cysteine zwitterion <=> 3-mercaptopyruvate + glutamate(1-)  (intracellular)
   Genes: H374_660

Genes: H374_2950, H374_7630, H374_2690, H374_2700, H374_660